Glutathione metabolism in Mycoplasma hyorhinis SK76
Subsystem of Path2Models BMID000000142786, a genome-scale metabolic model of Mycoplasma hyorhinis SK76. It holds 2 reactions and 1 gene.
The model assigns no subsystems; reactions are grouped by the KEGG pathway of their KEGG reaction, so a group may be only a fragment of its pathway. Arrows are two-way because the pipeline did not curate directions.

1. L-cysteinylglycine dipeptidase (MNXR718_i), EC 3.4.11.1, 3.4.11.2, 3.4.11.23, 3.4.13.-, 3.4.13.18, 3.4.13.3
   H2O + L-cysteinylglycine ⇌ glycine + L-cysteine zwitterion  (intracellular)
   Genes: MOS_036

2. R04951 (MNXR15854_i), EC 3.4.11.1, 3.4.11.2, 3.4.11.23, 3.4.13.-
   H2O + R-S-Cysteinylglycine ⇌ S-alkyl-L-cysteine + glycine  (intracellular)
   Genes: MOS_036